Cardiolipin Biosynthesis CL(a-13:0/a-13:0/a-17:0/i-21:0) (SMP0043712, PW044616)

Organism: Homo sapiens
Category: Disease

Summary
Cardiolipin (CL) is an important component of the inner mitochondrial membrane where it constitutes about 20% of the total lipid composition. It is essential for the optimal function of numerous enzymes that are involved in mitochondrial energy metabolism. (Wikipedia) Cardiolipin biosynthesis occurs mainly in the mitochondria, but there also exists an alternative synthesis route for CDP-diacylglycerol that takes place in the endoplasmic reticulum. This second route may supplement this pathway. All membrane-localized enzymes are coloured dark green in the image. First, dihydroxyacetone phosphate (or glycerone phosphate) from glycolysis is used by the cytosolic enzyme glycerol-3-phosphate dehydrogenase [NAD(+)] to synthesize sn-glycerol 3-phosphate. Second, the mitochondrial outer membrane enzyme glycerol-3-phosphate acyltransferase esterifies an acyl-group to the sn-1 position of sn-glycerol 3-phosphate to form 1-acyl-sn-glycerol 3-phosphate (lysophosphatidic acid or LPA). Third, the enzyme 1-acyl-sn-glycerol-3-phosphate acyltransferase converts LPA into phosphatidic acid (PA or 1,2-diacyl-sn-glycerol 3-phosphate) by esterifying an acyl-group to the sn-2 position of the glycerol backbone. PA is then transferred to the inner mitochondrial membrane to continue cardiolipin synthesis. Fourth, magnesium-dependent phosphatidate cytidylyltransferase catalyzes the conversion of PA into CDP-diacylglycerol. Fifth, CDP-diacylglycerol--glycerol-3-phosphate 3-phosphatidyltransferase synthesizes phosphatidylglycerophosphate (PGP). Sixth, phosphatidylglycerophosphatase and protein-tyrosine phosphatase dephosphorylates PGP to form phosphatidylglycerol (PG). Last, cardiolipin synthase catalyzes the synthesis of cardiolipin by transferring a phosphatidyl group from a second CDP-diacylglycerol to PG. It requires a divalent metal cation cofactor. Newly synthesized cardiolipins undergo remodeling, a process carried out by the enzyme tafazzin. A mutated tafazzin gene disrupts this post-synthetic remodeling and causes Barth syndrome (BTHS), an X-linked human disease (PMID: 16973164). BTHS patients seem to lack acyl specificity and consequently, many potential cardiolipin species can exist (PMID: 16226238).

Steps
1. NADH + Dihydroxyacetone phosphate + Hydrogen Ion => NAD + Glycerol 3-phosphate; enzyme: Glycerol-3-phosphate dehydrogenase [NAD(+)], cytoplasmic (GPD1)
2. Anteisotridecanoyl-CoA + Glycerol 3-phosphate => Coenzyme A + LPA(a-13:0/0:0); enzyme: Glycerol-3-phosphate acyltransferase 1, mitochondrial (GPAM)
3. Anteisotridecanoyl-CoA + LPA(a-13:0/0:0) => Coenzyme A + PA(a-13:0/a-13:0); enzyme: 1-acyl-sn-glycerol-3-phosphate acyltransferase epsilon (AGPAT5)
4. Cytidine triphosphate + PA(a-13:0/a-13:0) => CDP-DG(a-13:0/a-13:0) + Pyrophosphate; enzyme: Phosphatidate cytidylyltransferase 2 (CDS2); EC 2.7.7.41
5. CDP-DG(a-13:0/a-13:0) + Glycerol 3-phosphate => Cytidine monophosphate + PGP(a-13:0/a-13:0); enzyme: CDP-diacylglycerol--glycerol-3-phosphate 3-phosphatidyltransferase, mitochondrial (PGS1); EC 2.7.8.5
6. Water + PGP(a-13:0/a-13:0) => Phosphate + PG(a-13:0/a-13:0); enzyme: Phosphatidylglycerophosphatase and protein-tyrosine phosphatase 1 (PTPMT1)
7. CDP-DG(a-17:0/i-21:0) + PG(a-13:0/a-13:0) => Cytidine monophosphate + CL(a-13:0/a-13:0/a-17:0/i-21:0); enzyme: Cardiolipin synthase (CRLS1)

Linked pathways
Glycolysis via Dihydroxyacetone phosphate

Proteins
Phosphatidate cytidylyltransferase 2 (CDS2, O95674); Cardiolipin synthase (CRLS1, Q9UJA2); CDP-diacylglycerol--glycerol-3-phosphate 3-phosphatidyltransferase, mitochondrial (PGS1, Q32NB8); Glycerol-3-phosphate acyltransferase 1, mitochondrial (GPAM, Q9HCL2); Glycerol-3-phosphate dehydrogenase [NAD(+)], cytoplasmic (GPD1, P21695); Phosphatidylglycerophosphatase and protein-tyrosine phosphatase 1 (PTPMT1, Q8WUK0); 1-acyl-sn-glycerol-3-phosphate acyltransferase epsilon (AGPAT5, Q9NUQ2)

Metabolites
Anteisotridecanoyl-CoA; CDP-DG(a-13:0/a-13:0); CDP-DG(a-17:0/i-21:0); CL(a-13:0/a-13:0/a-17:0/i-21:0); Coenzyme A; Cytidine monophosphate; Cytidine triphosphate; Dihydroxyacetone phosphate; Glycerol 3-phosphate; Hydrogen Ion; LPA(a-13:0/0:0); NAD; NADH; PA(a-13:0/a-13:0); PG(a-13:0/a-13:0); PGP(a-13:0/a-13:0); Phosphate; Pyrophosphate; Water

References
PMID 16678169, PMID 21173190, PMID 22409430, PMID 18238778, PMID 16460752, PMID 24549054, PMID 7772607, PMID 14702039, PMID 17974005